A KEGG organism pathway
Organism: Erwinia amylovora ATCC 49946 (Prokaryotes > Bacteria > Enterobacteria > Erwinia) (part 1 of 2)
Genes are placed on KEGG's reference pathway by orthology. The organism may not use every step.

Reaction sequence 1:
Step 1: L-Glutamate => L-Glutamyl-tRNA(Glu). tRNA(Glu) + L-Glutamate + ATP <=> L-Glutamyl-tRNA(Glu) + Diphosphate + AMP (R05578, EC 6.1.1.17). Catalysed by glutamyl-tRNA synthetase: gltX (EAM_2382).
Step 2: L-Glutamyl-tRNA(Glu) => (S)-4-Amino-5-oxopentanoate. L-Glutamyl-tRNA(Glu) + NADPH + H+ <=> (S)-4-Amino-5-oxopentanoate + tRNA(Glu) + NADP+ (R04109, EC 1.2.1.70). Catalysed by glutamyl-tRNA reductase: hemA (EAM_1585).
Step 3: (S)-4-Amino-5-oxopentanoate => 5-Aminolevulinate. 5-Aminolevulinate <=> (S)-4-Amino-5-oxopentanoate (R02272, EC 5.4.3.8). Catalysed by glutamate-1-semialdehyde 2,1-aminomutase: hemL (EAM_0809).
Step 4: 5-Aminolevulinate => Porphobilinogen. 2 5-Aminolevulinate <=> Porphobilinogen + 2 H2O (R00036, EC 4.2.1.24). Catalysed by porphobilinogen synthase: hemB (EAM_2041).
Step 5: Porphobilinogen => Hydroxymethylbilane. 4 Porphobilinogen + H2O <=> Hydroxymethylbilane + 4 Ammonia (R00084, EC 2.5.1.61). Catalysed by hydroxymethylbilane synthase: hemC (EAM_0180).
Step 6: Hydroxymethylbilane => Uroporphyrinogen III. Hydroxymethylbilane <=> Uroporphyrinogen III + H2O (R03165, EC 4.2.1.75). Catalysed by uroporphyrinogen-III synthase: hemD (EAM_0179).
Step 7: Uroporphyrinogen III => Coproporphyrinogen III. Uroporphyrinogen III <=> Coproporphyrinogen III + 4 CO2 (R03197, EC 4.1.1.37). Catalysed by uroporphyrinogen decarboxylase: hemE (EAM_0243).
Step 8: Coproporphyrinogen III => Protoporphyrinogen IX. Coproporphyrinogen III + Oxygen <=> Protoporphyrinogen IX + 2 CO2 + 2 H2O (R03220, EC 1.3.3.3). Catalysed by coproporphyrinogen III oxidase: hemF (EAM_2405). Alternatively: Coproporphyrinogen III + 2 S-Adenosyl-L-methionine <=> Protoporphyrinogen IX + 2 CO2 + 2 L-Methionine + 2 5'-Deoxyadenosine (R06895, EC 1.3.98.3). Catalysed by oxygen-independent coproporphyrinogen III oxidase: hemN (EAM_0029).
Step 9: Protoporphyrinogen IX => Protoporphyrin. Protoporphyrinogen IX + 3 Quinone <=> Protoporphyrin + 3 Hydroquinone (R09489, EC 1.3.5.3). Catalysed by menaquinone-dependent protoporphyrinogen oxidase: hemG (EAM_0217).
Step 10: Protoporphyrin => Heme. Protoporphyrin + Fe2+ <=> Heme + 2 H+ (R00310, EC 4.98.1.1). Catalysed by protoporphyrin/coproporphyrin ferrochelatase: hemH (EAM_1034).

Reaction sequence 2:
Step 1: GTP => 2,5-Diamino-6-(5-phospho-D-ribosylamino)pyrimidin-4(3H)-one. GTP + 4 H2O <=> Formate + 2,5-Diamino-6-(5-phospho-D-ribosylamino)pyrimidin-4(3H)-one + 2 Orthophosphate (R00425, EC 3.5.4.25). Catalysed by GTP cyclohydrolase II: ribA (EAM_1865).
Step 2: 2,5-Diamino-6-(5-phospho-D-ribosylamino)pyrimidin-4(3H)-one => 5-Amino-6-(5'-phosphoribosylamino)uracil. 2,5-Diamino-6-(5-phospho-D-ribosylamino)pyrimidin-4(3H)-one + H2O <=> 5-Amino-6-(5'-phosphoribosylamino)uracil + Ammonia (R03459, EC 3.5.4.26). Catalysed by diaminohydroxyphosphoribosylaminopyrimidine deaminase / 5-amino-6-(5-phosphoribosylamino)uracil reductase: ribD (EAM_0968).
Step 3: 5-Amino-6-(5'-phosphoribosylamino)uracil => 5-Amino-6-(5'-phospho-D-ribitylamino)uracil. 5-Amino-6-(5'-phospho-D-ribitylamino)uracil + NADP+ <=> 5-Amino-6-(5'-phosphoribosylamino)uracil + NADPH + H+ (R03458, EC 1.1.1.193). Catalysed by diaminohydroxyphosphoribosylaminopyrimidine deaminase / 5-amino-6-(5-phosphoribosylamino)uracil reductase: ribD.
Step 4: 5-Amino-6-(5'-phospho-D-ribitylamino)uracil => 5-Amino-6-(1-D-ribitylamino)uracil. 5-Amino-6-(5'-phospho-D-ribitylamino)uracil + H2O <=> 5-Amino-6-(1-D-ribitylamino)uracil + Orthophosphate (R07280, EC 3.1.3.104). Catalysed by FMN hydrolase / 5-amino-6-(5-phospho-D-ribitylamino)uracil phosphatase: EAM_0186.
Step 5: New starting compound: D-Ribulose 5-phosphate => L-3,4-Dihydroxybutan-2-one 4-phosphate. D-Ribulose 5-phosphate <=> L-3,4-Dihydroxybutan-2-one 4-phosphate + Formate (R07281, EC 4.1.99.12). Catalysed by 3,4-dihydroxy 2-butanone 4-phosphate synthase: ribB (EAM_2992).
Step 6: 5-Amino-6-(1-D-ribitylamino)uracil + L-3,4-Dihydroxybutan-2-one 4-phosphate => 6,7-Dimethyl-8-(D-ribityl)lumazine. 5-Amino-6-(1-D-ribitylamino)uracil + L-3,4-Dihydroxybutan-2-one 4-phosphate <=> 6,7-Dimethyl-8-(D-ribityl)lumazine + 2 H2O + Orthophosphate (R04457, EC 2.5.1.78). Catalysed by 6,7-dimethyl-8-ribityllumazine synthase: ribH (EAM_0969).
Step 7: 6,7-Dimethyl-8-(D-ribityl)lumazine => Riboflavin. 2 6,7-Dimethyl-8-(D-ribityl)lumazine <=> Riboflavin + 5-Amino-6-(1-D-ribitylamino)uracil (R00066, EC 2.5.1.9). Catalysed by riboflavin synthase: ribE (EAM_1659).
Step 8: Riboflavin => FMN. ATP + Riboflavin <=> ADP + FMN (R00549, EC 2.7.1.26). Catalysed by riboflavin kinase / FMN adenylyltransferase: ribF (EAM_0654).
Step 9: FMN => FAD. ATP + FMN <=> Diphosphate + FAD (R00161, EC 2.7.7.2). Catalysed by riboflavin kinase / FMN adenylyltransferase: ribF.

Reaction sequence 3:
Step 1: Chorismate <=> 4-Hydroxybenzoate. 4-Hydroxybenzoate + Pyruvate <=> Chorismate (R01302, EC 4.1.3.40). Catalysed by chorismate lyase: ubiC (EAM_0260).
Step 2: 4-Hydroxybenzoate + all-trans-Polyprenyl diphosphate => 4-Hydroxy-3-polyprenylbenzoate. all-trans-Polyprenyl diphosphate + 4-Hydroxybenzoate <=> 4-Hydroxy-3-polyprenylbenzoate + Diphosphate (R05000, EC 2.5.1.39). Catalysed by 4-hydroxybenzoate polyprenyltransferase: ubiA (EAM_0261).
Step 3: 4-Hydroxy-3-polyprenylbenzoate => 2-Polyprenylphenol. 2-Polyprenylphenol + CO2 <=> 4-Hydroxy-3-polyprenylbenzoate (R04985, EC 4.1.1.98). Catalysed by 4-hydroxy-3-polyprenylbenzoate decarboxylase: ubiD (EAM_0210); flavin prenyltransferase: ubiX (EAM_2317).
Step 4: 2-Polyprenylphenol => 2-Polyprenyl-6-hydroxyphenol. 2-Polyprenylphenol + NADPH + H+ + Oxygen <=> 2-Polyprenyl-6-hydroxyphenol + NADP+ + H2O (R08768, EC 1.14.13.240). Catalysed by 2-polyprenylphenol 6-hydroxylase: visC (EAM_2792).
Step 5: 2-Polyprenyl-6-hydroxyphenol => 2-Polyprenyl-6-methoxyphenol. 2-Polyprenyl-6-hydroxyphenol + S-Adenosyl-L-methionine <=> 2-Polyprenyl-6-methoxyphenol + S-Adenosyl-L-homocysteine (R08769, EC 2.1.1.222). Catalysed by 2-polyprenyl-6-hydroxyphenyl methylase / 3-demethylubiquinone-9 3-methyltransferase: ubiG (EAM_2265).
Step 6: 2-Polyprenyl-6-methoxyphenol => 2-Methoxy-6-all-trans-polyprenyl-1,4-benzoquinol. 2-Polyprenyl-6-methoxyphenol + Oxygen <=> 2-Methoxy-6-all-trans-polyprenyl-1,4-benzoquinol + H2O (R12658, EC 1.14.13.-). Catalysed by 2-octaprenyl-6-methoxyphenol hydroxylase: ubiH (EAM_2793).
Step 7: 2-Methoxy-6-all-trans-polyprenyl-1,4-benzoquinol => 5-Methoxy-2-methyl-3-(all-trans-polyprenyl)benzene-1,4-diol. S-Adenosyl-L-methionine + 2-Methoxy-6-all-trans-polyprenyl-1,4-benzoquinol <=> S-Adenosyl-L-homocysteine + 5-Methoxy-2-methyl-3-(all-trans-polyprenyl)benzene-1,4-diol (R09737, EC 2.1.1.201). Catalysed by demethylmenaquinone methyltransferase / 2-methoxy-6-polyprenyl-1,4-benzoquinol methylase: ubiE (EAM_0202).
Step 8: 5-Methoxy-2-methyl-3-(all-trans-polyprenyl)benzene-1,4-diol => 3-Demethylubiquinol. 5-Methoxy-2-methyl-3-(all-trans-polyprenyl)benzene-1,4-diol + Reduced acceptor + Oxygen <=> 3-Demethylubiquinol + Acceptor + H2O (R12067, EC 1.14.99.60). Catalysed by 3-demethoxyubiquinol 3-hydroxylase: ubiF (EAM_1142).
Step 9: 3-Demethylubiquinol => Ubiquinol. S-Adenosyl-L-methionine + 3-Demethylubiquinol <=> S-Adenosyl-L-homocysteine + Ubiquinol (R12657, EC 2.1.1.64). Catalysed by 2-polyprenyl-6-hydroxyphenyl methylase / 3-demethylubiquinone-9 3-methyltransferase: ubiG.

Reaction sequence 4 (genes listed for only part of it):
Step 1: GTP => Formamidopyrimidine nucleoside triphosphate. GTP + H2O <=> Formamidopyrimidine nucleoside triphosphate (R00428, EC 3.5.4.16). Catalysed by GTP cyclohydrolase IA: folE (EAM_2210).
Step 2: Formamidopyrimidine nucleoside triphosphate => 2,5-Diaminopyrimidine nucleoside triphosphate. Formamidopyrimidine nucleoside triphosphate + H2O <=> 2,5-Diaminopyrimidine nucleoside triphosphate + Formate (R05046, EC 3.5.4.16). Catalysed by GTP cyclohydrolase IA: folE.
Step 3: 2,5-Diaminopyrimidine nucleoside triphosphate <=> 2,5-Diamino-6-(5'-triphosphoryl-3',4'-trihydroxy-2'-oxopentyl)-amino-4-oxopyrimidine (R05048, EC 3.5.4.16). Catalysed by GTP cyclohydrolase IA: folE.
Step 4: 2,5-Diamino-6-(5'-triphosphoryl-3',4'-trihydroxy-2'-oxopentyl)-amino-4-oxopyrimidine => 7,8-Dihydroneopterin 3'-triphosphate. 7,8-Dihydroneopterin 3'-triphosphate + H2O <=> 2,5-Diamino-6-(5'-triphosphoryl-3',4'-trihydroxy-2'-oxopentyl)-amino-4-oxopyrimidine (R04639, EC 3.5.4.16). Catalysed by GTP cyclohydrolase IA: folE.
Step 5: 7,8-Dihydroneopterin 3'-triphosphate => Dihydroneopterin phosphate. 7,8-Dihydroneopterin 3'-triphosphate + H2O <=> Dihydroneopterin phosphate + Diphosphate (R04638, EC 3.6.1.67). Catalysed by dihydroneopterin triphosphate diphosphatase: nudB (EAM_2007).
Step 6: Dihydroneopterin phosphate => 7,8-Dihydroneopterin. Reaction R04621. No gene is listed for this step.
Alternative to steps 5-6: 7,8-Dihydroneopterin 3'-triphosphate => 7,8-Dihydroneopterin. 7,8-Dihydroneopterin 3'-triphosphate + 3 H2O <=> 7,8-Dihydroneopterin + 3 Orthophosphate (R04620, EC 3.1.3.1). Catalysed by alkaline phosphatase: phoA (EAM_2052).
Step 7: 7,8-Dihydroneopterin => 6-(Hydroxymethyl)-7,8-dihydropterin. 7,8-Dihydroneopterin <=> Glycolaldehyde + 6-(Hydroxymethyl)-7,8-dihydropterin (R03504, EC 4.1.2.25). Catalysed by 7,8-dihydroneopterin aldolase/epimerase/oxygenase: folB (EAM_3000).
Step 8: 6-(Hydroxymethyl)-7,8-dihydropterin => 6-Hydroxymethyl-7,8-dihydropterin diphosphate. ATP + 6-(Hydroxymethyl)-7,8-dihydropterin <=> AMP + 6-Hydroxymethyl-7,8-dihydropterin diphosphate (R03503, EC 2.7.6.3). Catalysed by 2-amino-4-hydroxy-6-hydroxymethyldihydropteridine diphosphokinase: folK (EAM_0790).
Step 9: From the product of step 7: 6-(Hydroxymethyl)-7,8-dihydropterin => Dihydropteroate. 6-(Hydroxymethyl)-7,8-dihydropterin + 4-Aminobenzoate <=> Dihydropteroate + H2O (R03066, EC 2.5.1.15). Catalysed by dihydropteroate synthase: folP (EAM_3077).
Step 10: From the product of step 8: 6-Hydroxymethyl-7,8-dihydropterin diphosphate => Dihydropteroate. 6-Hydroxymethyl-7,8-dihydropterin diphosphate + 4-Aminobenzoate <=> Diphosphate + Dihydropteroate (R03067, EC 2.5.1.15). Catalysed by dihydropteroate synthase: folP.
Step 11: Dihydropteroate => Dihydrofolate. ATP + Dihydropteroate + L-Glutamate <=> ADP + Orthophosphate + Dihydrofolate (R02237, EC 6.3.2.12, 6.3.2.17). Catalysed by dihydrofolate synthase / folylpolyglutamate synthase: folC (EAM_2322).
Step 12: Dihydrofolate <=> Tetrahydrofolate. Tetrahydrofolate + NAD+ <=> Dihydrofolate + NADH + H+ (R00936, EC 1.5.1.3). Catalysed by dihydrofolate reductase: folA (EAM_0663). Alternatively: Tetrahydrofolate + NADP+ <=> Dihydrofolate + NADPH + H+ (R00939, EC 1.5.1.3). Catalysed by dihydrofolate reductase: folA.

Reaction sequence 5:
Step 1: L-Glutamyl-tRNA(Glu) => (S)-4-Amino-5-oxopentanoate. Reaction R04109 (hemA), as in step 2 of reaction sequence 1.
Step 2: (S)-4-Amino-5-oxopentanoate => 5-Aminolevulinate. Reaction R02272 (hemL), as in step 3 of reaction sequence 1.
Step 3: 5-Aminolevulinate => Porphobilinogen. Reaction R00036 (hemB), as in step 4 of reaction sequence 1.
Step 4: Porphobilinogen => Hydroxymethylbilane. Reaction R00084 (hemC), as in step 5 of reaction sequence 1.
Step 5: Hydroxymethylbilane => Uroporphyrinogen III. Reaction R03165 (hemD), as in step 6 of reaction sequence 1.
Step 6: Uroporphyrinogen III => Precorrin 2. 2 S-Adenosyl-L-methionine + Uroporphyrinogen III <=> 2 S-Adenosyl-L-homocysteine + Precorrin 2 (R03194, EC 2.1.1.107). Catalysed by uroporphyrin-III C-methyltransferase / precorrin-2 dehydrogenase / sirohydrochlorin ferrochelatase: cysG (EAM_2691); uroporphyrin-III C-methyltransferase: hemX (EAM_0178).
Step 7: Precorrin 2 => Sirohydrochlorin. Precorrin 2 + NAD+ <=> Sirohydrochlorin + NADH + H+ (R03947, EC 1.3.1.76). Catalysed by uroporphyrin-III C-methyltransferase / precorrin-2 dehydrogenase / sirohydrochlorin ferrochelatase: cysG.
Step 8: Sirohydrochlorin => Siroheme. Siroheme + 2 H+ <=> Fe2+ + Sirohydrochlorin (R02864, EC 4.99.1.4). Catalysed by uroporphyrin-III C-methyltransferase / precorrin-2 dehydrogenase / sirohydrochlorin ferrochelatase: cysG.

Reaction sequence 6:
Step 1: L-Glutamine => Carbamoyl phosphate. 2 ATP + L-Glutamine + HCO3- + H2O <=> 2 ADP + Orthophosphate + L-Glutamate + Carbamoyl phosphate (R00575, EC 6.3.5.5). Catalysed by carbamoyl-phosphate synthase large subunit: carB (EAM_0661); carbamoyl-phosphate synthase small subunit: carA (EAM_0660).
Step 2: Carbamoyl phosphate => N-Carbamoyl-L-aspartate. Carbamoyl phosphate + L-Aspartate <=> Orthophosphate + N-Carbamoyl-L-aspartate (R01397, EC 2.1.3.2). Catalysed by aspartate carbamoyltransferase catalytic subunit: pyrB (EAM_3054); aspartate carbamoyltransferase regulatory subunit: pyrI (EAM_3055).
Step 3: N-Carbamoyl-L-aspartate => (S)-Dihydroorotate. (S)-Dihydroorotate + H2O <=> N-Carbamoyl-L-aspartate (R01993, EC 3.5.2.3). Catalysed by dihydroorotase: EAM_0474, pyrC (EAM_1430).
Step 4: (S)-Dihydroorotate => Orotate. (S)-Dihydroorotate + Fumarate <=> Orotate + Succinate (R01867, EC 1.3.98.1). Catalysed by dihydroorotate dehydrogenase (fumarate): EAM_2979. Alternatively: (S)-Dihydroorotate + Quinone <=> Orotate + Hydroquinone (R01868, EC 1.3.5.2). Catalysed by dihydroorotate dehydrogenase: pyrD (EAM_1366).
Step 5: Orotate + 5-Phospho-alpha-D-ribose 1-diphosphate => Orotidine 5'-phosphate. Orotidine 5'-phosphate + Diphosphate <=> Orotate + 5-Phospho-alpha-D-ribose 1-diphosphate (R01870, EC 2.4.2.10). Catalysed by orotate phosphoribosyltransferase: pyrE (EAM_0068).
Step 6: Orotidine 5'-phosphate => UMP. Orotidine 5'-phosphate <=> UMP + CO2 (R00965, EC 4.1.1.23). Catalysed by orotidine-5'-phosphate decarboxylase: pyrF (EAM_1861).

Reaction sequence 7:
Step 1: D-Erythrose 4-phosphate <=> 4-Phospho-D-erythronate. D-Erythrose 4-phosphate + NAD+ + H2O <=> 4-Phospho-D-erythronate + NADH + H+ (R01825, EC 1.2.1.72). Catalysed by D-erythrose 4-phosphate dehydrogenase: epd (EAM_2813).
Step 2: 4-Phospho-D-erythronate <=> 2-Oxo-3-hydroxy-4-phosphobutanoate. 4-Phospho-D-erythronate + NAD+ <=> 2-Oxo-3-hydroxy-4-phosphobutanoate + NADH + H+ (R04210, EC 1.1.1.290). Catalysed by erythronate-4-phosphate dehydrogenase: pdxB (EAM_2328).
Step 3: 2-Oxo-3-hydroxy-4-phosphobutanoate <=> O-Phospho-4-hydroxy-L-threonine. O-Phospho-4-hydroxy-L-threonine + 2-Oxoglutarate <=> 2-Oxo-3-hydroxy-4-phosphobutanoate + L-Glutamate (R05085, EC 2.6.1.52). Catalysed by phosphoserine aminotransferase: serC (EAM_1337).
Step 4: O-Phospho-4-hydroxy-L-threonine => 2-Amino-3-oxo-4-phosphonooxybutyrate. O-Phospho-4-hydroxy-L-threonine + NAD+ <=> 2-Amino-3-oxo-4-phosphonooxybutyrate + NADH + H+ (R05681, EC 1.1.1.262). Catalysed by 4-hydroxythreonine-4-phosphate dehydrogenase: pdxA (EAM_0667).
Step 5: 2-Amino-3-oxo-4-phosphonooxybutyrate => 3-Amino-2-oxopropyl phosphate. 2-Amino-3-oxo-4-phosphonooxybutyrate <=> 3-Amino-2-oxopropyl phosphate + CO2 (R07406, EC 1.1.1.262). Catalysed by 4-hydroxythreonine-4-phosphate dehydrogenase: pdxA.
Step 6: 3-Amino-2-oxopropyl phosphate => Pyridoxine phosphate. 3-Amino-2-oxopropyl phosphate + 1-Deoxy-D-xylulose 5-phosphate <=> Pyridoxine phosphate + Orthophosphate + 2 H2O (R05838, EC 2.6.99.2). Catalysed by pyridoxine 5-phosphate synthase: pdxJ (EAM_2511).
Step 7: Pyridoxine phosphate => Pyridoxal phosphate. Pyridoxine phosphate + Oxygen <=> Hydrogen peroxide + Pyridoxal phosphate (R00278, EC 1.4.3.5). Catalysed by pyridoxamine 5'-phosphate oxidase: pdxH (EAM_1680).

Reaction sequence 8:
Step 1: UMP <=> UDP. ATP + UMP <=> ADP + UDP (R00158, EC 2.7.4.22). Catalysed by uridylate kinase: pyrH (EAM_0821).
Step 2: UDP <=> UTP. ATP + UDP <=> ADP + UTP (R00156, EC 2.7.4.6). Catalysed by nucleoside-diphosphate kinase: ndk (EAM_2479).
Step 3: UTP => CTP. ATP + UTP + Ammonia <=> ADP + Orthophosphate + CTP (R00571, EC 6.3.4.2). Catalysed by CTP synthase: pyrG (EAM_2704). Alternatively: ATP + UTP + L-Glutamine + H2O <=> ADP + Orthophosphate + CTP + L-Glutamate (R00573, EC 6.3.4.2). Catalysed by CTP synthase: pyrG.
Step 4: CTP <=> CDP. ATP + CDP <=> ADP + CTP (R00570, EC 2.7.4.6). Catalysed by nucleoside-diphosphate kinase: ndk.

Reaction sequence 9:
Step 1: L-Valine <=> 3-Methyl-2-oxobutanoic acid. L-Valine + 2-Oxoglutarate <=> 3-Methyl-2-oxobutanoic acid + L-Glutamate (R01214, EC 2.6.1.42). Catalysed by branched-chain amino acid aminotransferase: ilvE (EAM_0153), EAM_2126.
Step 2: 3-Methyl-2-oxobutanoic acid => 2-Dehydropantoate. 5,10-Methylenetetrahydrofolate + 3-Methyl-2-oxobutanoic acid + H2O <=> Tetrahydrofolate + 2-Dehydropantoate (R01226, EC 2.1.2.11). Catalysed by 3-methyl-2-oxobutanoate hydroxymethyltransferase: panB (EAM_0789).
Step 3: 2-Dehydropantoate => (R)-Pantoate. (R)-Pantoate + NADP+ <=> 2-Dehydropantoate + NADPH + H+ (R02472, EC 1.1.1.169). Catalysed by 2-dehydropantoate 2-reductase: EAM_0405, panE (EAM_0978).
Step 4: New starting compound: L-Aspartate => beta-Alanine. L-Aspartate <=> beta-Alanine + CO2 (R00489, EC 4.1.1.11). Catalysed by aspartate 1-decarboxylase: panD (EAM_0787).
Step 5: (R)-Pantoate + beta-Alanine => Pantothenate. ATP + (R)-Pantoate + beta-Alanine <=> AMP + Diphosphate + Pantothenate (R02473, EC 6.3.2.1). Catalysed by pantoate--beta-alanine ligase: panC (EAM_0788).

Reaction sequence 10:
Step 1: Pantothenate => D-4'-Phosphopantothenate. ATP + Pantothenate <=> ADP + D-4'-Phosphopantothenate (R03018, EC 2.7.1.33). Catalysed by type I pantothenate kinase: coaA (EAM_0220).
Step 2: D-4'-Phosphopantothenate => (R)-4'-Phosphopantothenoyl-L-cysteine. CTP + D-4'-Phosphopantothenate + L-Cysteine <=> CMP + Diphosphate + (R)-4'-Phosphopantothenoyl-L-cysteine (R04231, EC 6.3.2.5). Catalysed by phosphopantothenoylcysteine decarboxylase / phosphopantothenate---cysteine ligase: coaBC (EAM_0071).
Step 3: (R)-4'-Phosphopantothenoyl-L-cysteine => Pantetheine 4'-phosphate. (R)-4'-Phosphopantothenoyl-L-cysteine <=> Pantetheine 4'-phosphate + CO2 (R03269, EC 4.1.1.36). Catalysed by phosphopantothenoylcysteine decarboxylase / phosphopantothenate---cysteine ligase: coaBC.
Step 4: Pantetheine 4'-phosphate => Dephospho-CoA. ATP + Pantetheine 4'-phosphate <=> Diphosphate + Dephospho-CoA (R03035, EC 2.7.7.3). Catalysed by pantetheine-phosphate adenylyltransferase: coaD (EAM_0076).

The pathway described above: Biosynthesis of cofactors - Erwinia amylovora ATCC 49946
KEGG pathway eay01240
Class: Pathway map
